One subsystem of EMBL GEMs Olsenella umbonata DSM 22620, a genome-scale metabolic model of Olsenella umbonata DSM 22620: 3 reactions and 3 genes.
The model file names no subsystems; reactions are grouped by the subsystem or pathway that their identifiers have in BiGG, VMH, KEGG or MetaCyc, so a group may be only a fragment of its pathway.

reaction | equation | compartment | EC | gene rule | PMID
Nicotinate-mononucleotide adenylyltransferase | ATP + Deamino-NAD+ + L-Glutamine + H2O => AMP + L-Glutamate + H+ + NAD+ + Diphosphate | cytosol | 6.3.5.1 | WP_090861452.1 or WP_090864017.1 | -
Nicotinamide ribonucleotide phosphohydrolase | H2O + NMN => Phosphate + N Ribosylnicotinamide C11H15N2O5 | cytosol | 3.1.3.5 | - | -
Purine nucleoside phosphorylase | Phosphate + N Ribosylnicotinamide C11H15N2O5 <=> H+ + Nicotinamide + Alpha-D-Ribose 1-phosphate | cytosol | 2.4.2.1 | WP_090845804.1 | -

Subsystem: NAD Metabolism